KBase model GCF_000024865.1: One carbon pool by folate
Organism: Streptosporangium roseum DSM 43021
8 reactions and 22 genes.
The model file names no subsystems; reactions are grouped by the subsystem or pathway that their identifiers have in BiGG, VMH, KEGG or MetaCyc, so a group may be only a fragment of its pathway.

reaction | equation | compartment | EC | gene rule | PMID
rxn00910_c0: 5-methyltetrahydrofolate:NADP+ oxidoreductase | NADP + 5-Methyltetrahydrofolate <=> NADPH + H+ + 5-10-Methylenetetrahydrofolate | cytosol | 1.5.1.20 | SROS_RS13500 and SROS_RS43405 | -
rxn00907_c0: 5,10-methylenetetrahydrofolate:NADP+ oxidoreductase | NADP + 5-10-Methylenetetrahydrofolate <=> NADPH + 5-10-Methenyltetrahydrofolate | cytosol | 1.5.1.5 | SROS_RS06000 and SROS_RS01635 | -
rxn01211_c0: 5,10-Methenyltetrahydrofolate 5-hydrolase(decyclizing) | H2O + 5-10-Methenyltetrahydrofolate <=> H+ + 10-Formyltetrahydrofolate | cytosol | 3.5.4.9 | SROS_RS06000 and SROS_RS01635 | -
rxn01654_c0: 5-Formiminotetrahydrofolate ammonia-lyase (cyclizing) | NH3 + 5-10-Methenyltetrahydrofolate => 2 H+ + 5-Formiminotetrahydrofolate | cytosol | 4.3.1.4 | SROS_RS01630 | -
rxn04954_c0: 5-methyltetrahydrofolate:NAD+ oxidoreductase | NAD + 5-Methyltetrahydrofolate <=> NADH + H+ + 5-10-Methylenetetrahydrofolate | cytosol | 1.5.1.20 | SROS_RS13500 and SROS_RS43405 | -
rxn01653_c0: 5-Formyltetrahydrofolate cyclo-ligase (ADP-forming) | ATP + 5-Formyltetrahydrofolate => ADP + Phosphate + 5-10-Methenyltetrahydrofolate | cytosol | 6.3.3.2 | SROS_RS41810 | -
rxn00686_c0: 5,6,7,8-Tetrahydrofolate:NADP+ oxidoreductase | NADP + Tetrahydrofolate <=> NADPH + H+ + Dihydrofolate | cytosol | 1.5.1.3 | SROS_RS04040 and SROS_RS23265 and SROS_RS33540 and SROS_RS04880 and SROS_RS44420 and SROS_RS17930 and SROS_RS20500 and SROS_RS28110 and SROS_RS23825 and SROS_RS17690 and SROS_RS19885 and SROS_RS15820 and SROS_RS33675 and SROS_RS03470 and SROS_RS18685 and SROS_RS34615 | -
rxn01602_c0: Dihydrofolate:NADP+ oxidoreductase | NADP + Dihydrofolate <=> NADPH + H+ + Folate | cytosol | 1.5.1.3 | SROS_RS04040 and SROS_RS23265 and SROS_RS33540 and SROS_RS44420 and SROS_RS04880 and SROS_RS17930 and SROS_RS28110 and SROS_RS23825 and SROS_RS20500 and SROS_RS17690 and SROS_RS19885 and SROS_RS15820 and SROS_RS33675 and SROS_RS03470 and SROS_RS18685 and SROS_RS34615 | -

Genes: SROS_RS13500, SROS_RS43405, SROS_RS06000, SROS_RS01635, SROS_RS01630, SROS_RS41810, SROS_RS04040, SROS_RS23265, SROS_RS33540, SROS_RS44420, SROS_RS04880, SROS_RS17930, SROS_RS28110, SROS_RS23825, SROS_RS20500, SROS_RS17690, SROS_RS19885, SROS_RS15820, SROS_RS33675, SROS_RS03470, SROS_RS18685, SROS_RS34615